Cardiolipin Biosynthesis CL(20:5(5Z,8Z,11Z,14Z,17Z)/20:3(11Z,14Z,17Z)/20:2(11Z,14Z)/20:5(5Z,8Z,11Z,14Z,17Z)) (SMP0249065)

Organism: Homo sapiens
Category: Metabolite Pathway / Metabolic

Summary
Cardiolipin (CL) is an important component of the inner mitochondrial membrane where it constitutes about 20% of the total lipid composition. It is essential for the optimal function of numerous enzymes that are involved in mitochondrial energy metabolism (Wikipedia). Cardiolipin biosynthesis occurs mainly in the mitochondria, but there also exists an alternative synthesis route for CDP-diacylglycerol that takes place in the endoplasmic reticulum. This second route may supplement this pathway. All membrane-localized enzymes are coloured dark green in the image. First, dihydroxyacetone phosphate (or glycerone phosphate) from glycolysis is used by the cytosolic enzyme glycerol-3-phosphate dehydrogenase [NAD(+)] to synthesize sn-glycerol 3-phosphate. Second, the mitochondrial outer membrane enzyme glycerol-3-phosphate acyltransferase esterifies an acyl-group to the sn-1 position of sn-glycerol 3-phosphate to form 1-acyl-sn-glycerol 3-phosphate (lysophosphatidic acid or LPA). Third, the enzyme 1-acyl-sn-glycerol-3-phosphate acyltransferase converts LPA into phosphatidic acid (PA or 1,2-diacyl-sn-glycerol 3-phosphate) by esterifying an acyl-group to the sn-2 position of the glycerol backbone. PA is then transferred to the inner mitochondrial membrane to continue cardiolipin synthesis. Fourth, magnesium-dependent phosphatidate cytidylyltransferase catalyzes the conversion of PA into CDP-diacylglycerol. Fifth, CDP-diacylglycerol--glycerol-3-phosphate 3-phosphatidyltransferase synthesizes phosphatidylglycerophosphate (PGP). Sixth, phosphatidylglycerophosphatase and protein-tyrosine phosphatase dephosphorylates PGP to form phosphatidylglycerol (PG). Last, cardiolipin synthase catalyzes the synthesis of cardiolipin by transferring a phosphatidyl group from a second CDP-diacylglycerol to PG. It requires a divalent metal cation cofactor.

Reactions among these elements
1. Dihydroxyacetone phosphate + NADH => Glycerol 3-phosphate + NAD; catalyst: Glycerol-3-phosphate dehydrogenase [NAD(+)], cytoplasmic (GPD1)
2. Eicosapentaenoyl-CoA + Glycerol 3-phosphate => Coenzyme A + LysoPA(20:5(5Z,8Z,11Z,14Z,17Z)/0:0); catalyst: Glycerol-3-phosphate acyltransferase (GPAM)

Proteins
Glycerol-3-phosphate dehydrogenase [NAD(+)], cytoplasmic (GPD1, P21695); 1-Acyl-sn-glycerol-3-phosphate acyltransferase epsilon (AGPAT5, Q9NUQ2); Phosphatidate cytidylyltransferase 2 (CDS2, O95674); CDP-diacylglycerol--glycerol-3-phosphate 3-phosphatidyltransferase, mitochondrial (PGS1, Q32NB8); Phosphatidylglycerophosphatase and protein-tyrosine phosphatase 1 (PTPMT1, Q8WUK0); Cardiolipin synthase (CRLS1, Q9UJA2); Glycerol-3-phosphate acyltransferase

Genes in the diagram
GPAM

Metabolites
Coenzyme A; Cytidine monophosphate; Cytidine triphosphate; Dihydroxyacetone phosphate; Eicosapentaenoyl-CoA; Eicosatrienoyl-CoA; Glycerol 3-phosphate; Hydrogen Ion; LysoPA(20:5(5Z,8Z,11Z,14Z,17Z)/0:0); NAD; NADH; PG(16:0/16:0); Phosphate; Pyrophosphate; Water

References
PMID 16678169, PMID 21173190, PMID 22409430, PMID 16460752, PMID 24549054, PMID 7772607, PMID 14702039, PMID 17974005